Reactions with no subsystem in Enterococcus faecium UAA1024
Subsystem of AGORA2 Enterococcus faecium UAA1024, a genome-scale metabolic model of Enterococcus faecium UAA1024, version 2.01. It holds 6 reactions and 6 genes.

- ADP [cytosol] + 4 proton [extracellular space] + hydrogenphosphate [cytosol] => ATP [cytosol] + Water [cytosol] + 3 proton [cytosol]. ATP synthase (four protons for one ATP) (EC 3.6.3.14), encoded by U9W_RS12175 and unknown gene and U9W_RS12170 and unknown gene and U9W_RS12180 and unknown gene and U9W_RS12160 and U9W_RS12165 and unknown gene. MetaNetX MNXR81785.
- Reduced ferredoxin + Nicotinamide adenine dinucleotide phosphate => Oxidized ferredoxin + proton + Nicotinamide adenine dinucleotide phosphate - reduced in the cytosol. frdo (EC 1.18.1.2), no gene assigned.
- proton + Menaquinone 8 + Nicotinamide adenine dinucleotide - reduced => Menaquinol 8 + Nicotinamide adenine dinucleotide in the cytosol. NADH dehydrogenase (menaquinone-8 & 0 protons) (EC 1.6.5.3), encoded by U9W_RS05190. MetaNetX MNXR83428.
- proton + Nicotinamide adenine dinucleotide - reduced + Ubiquinone-8 => Nicotinamide adenine dinucleotide + Ubiquinol-8 in the cytosol. NADH dehydrogenase (ubiquinone-8 ) (EC 1.6.5.3), encoded by U9W_RS05190. MetaNetX MNXR83430.
- 2-Demethylmenaquinone 8 + proton + Nicotinamide adenine dinucleotide - reduced => 2-Demethylmenaquinol 8 + Nicotinamide adenine dinucleotide in the cytosol. NADH dehydrogenase (demethylmenaquinone-8 & 0 protons) (EC 1.6.5.3), encoded by U9W_RS05190. MetaNetX MNXR26765.
- 0.0079397 10-Formyltetrahydrofolate + 0.0079397 2-Demethylmenaquinone 8 + 0.0079397 5-Methyltetrahydrofolate + 0.0079397 acyl carrier protein + 0.0018061 Peptidoglycan polymer (n subunits) + 0.0079397 Adenosylcobalamin + 0.0018061 Anteisoheptadecanoyllipoteichoic acid (n=24), linked, unsubstituted + 0.0018061 Anteisoheptadecanoyllipoteichoic acid (n=24), linked, N-acetyl-D-glucosamine + 0.0018061 Anteisoheptadecanoyllipoteichoic acid (n=24), linked, D-alanine substituted + 0.0018061 Anteisoheptadecanoyllipoteichoic acid (n=24), linked, glucose substituted + 0.26756 L-alanine + 0.0079397 S-Adenosyl-L-methionine + 0.1934 L-arginine + 0.14833 L-asparagine + 0.14833 L-aspartate + 41.2914 ATP + 0.0079397 calcium(2+) + 0.0079397 Chloride + 0.0085871 cardiolipin (tetraoctadecanoyl, n-C18:0) + 0.0085871 cardiolipin (14-methyl-hexadecanoyl, anteiso-C17) + 0.0085871 cardiolipin (15-methyl-hexadecanoyl, iso-C17) + 0.0079397 Coenzyme A + 0.0079397 Co2+ + 0.026124 CTP + 0.0079397 Cu2+ + 0.056954 L-cysteine + 0.016475 dATP + 0.010401 dCTP + 0.010401 dGTP + DNA replication + 0.016475 dTTP + 0.0079397 Flavin adenine dinucleotide oxidized + 0.0079397 Fe2+ + 0.0079397 Fe3+ + 0.261 L-glutamine + 0.261 L-glutamate + 0.40933 Glycine + 0.0018061 glycerol teichoic acid (n=45), linked, unsubstituted + 0.0018061 glycerol teichoic acid (n=45), linked, D-ala substituted + 0.0018061 glycerol teichoic acid (n=45), linked, glucose substituted + 0.0079397 Reduced glutathione + 0.042403 GTP + 41.257 proton + 0.081948 L-histidine + 0.0018061 Isoheptadecanoyllipoteichoic acid (n=24), linked, unsubstituted + 0.0018061 Isoheptadecanoyllipoteichoic acid (n=24), linked, N-acetyl-D-glucosamine + 0.0018061 Isoheptadecanoyllipoteichoic acid (n=24), linked, D-alanine substituted + 0.0018061 Isoheptadecanoyllipoteichoic acid (n=24), linked, glucose substituted + 0.27043 L-isoleucine + 0.0079397 potassium + 0.34746 L-leucine + 0.3237 L-lysine + 0.1135 L-methionine + 0.0079397 magnesium + 0.0079397 Mn2+ + 0.0079397 Menaquinone 8 + 0.0079397 Nicotinamide adenine dinucleotide + 0.0079397 Nicotinamide adenine dinucleotide phosphate + 0.0085871 phosphatidylethanolamine (dioctadecanoyl, n-C18:0) + 0.0085871 Phosphatidylethanolamine (14-methyl-hexadecanoyl, anteiso-C17) + 0.0085871 Phosphatidylethanolamine (15-methyl-hexadecanoyl, iso-C17) + 0.0085871 Phosphatidylglycerol (dioctadecanoyl, n-C18:0) + 0.0085871 Phosphatidylglycerol (14-methyl-hexadecanoyl, anteiso-C17) + 0.0085871 Phosphatidylglycerol (15-methyl-hexadecanoyl, iso-C17) + 0.17619 L-phenylalanine + 0.0079397 Protoheme + 0.16103 L-proline + Protein biosynthesis + 0.0079397 Putrescine + 0.0079397 Pyridoxal 5-phosphate + 0.0079397 Ubiquinone-8 + 0.0079397 Riboflavin + RNA transcription + 0.21675 L-serine + 0.0079397 Siroheme + 0.0079397 sulfate + 0.0079397 Spermidine + 0.0018061 Stearoyllipoteichoic acid (n=24), linked, unsubstituted + 0.0018061 Stearoyllipoteichoic acid (n=24), linked, N-acetyl-D-glucosamine + 0.0018061 Stearoyllipoteichoic acid (n=24), linked, D-alanine substituted + 0.0018061 Stearoyllipoteichoic acid (n=24), linked, glucose substituted + 0.0018061 minor teichoic acid (acetylgalactosamine glucose phosphate, n=30) + 0.0079397 5,6,7,8-Tetrahydrofolate + 0.0079397 Thiamine diphosphate + 0.18684 L-threonine + 0.054496 L-tryptophan + 0.11104 L-tyrosine + 0.0018061 Undecaprenyl diphosphate + 0.028225 UTP + 0.30772 L-valine + 0.0079397 Zinc => 0.0072242 Peptidoglycan polymer (n-1 subunits) + 41.257 ADP + 0.0079397 apoprotein + Produced biomass + 0.0079397 Cobinamide + 0.0079397 5,6-Dimethylbenzimidazole + 45.354 Water + 41.2491 hydrogenphosphate + 0.1849 Diphosphate in the cytosol. bio1, no gene assigned.

Genes: U9W_RS12175, U9W_RS12170, U9W_RS12180, U9W_RS12160, U9W_RS12165, U9W_RS05190